Sulfur metabolism in Neisseria elongata
Subsystem of 495.31 (emmamglass/PATHGENN), a genome-scale metabolic model of Neisseria elongata. It holds 5 reactions and 4 genes.
The model file names no subsystems; reactions are grouped by the subsystem or pathway that their identifiers have in BiGG, VMH, KEGG or MetaCyc, so a group may be only a fragment of its pathway.
The model names genes by KEGG entries, such as scw:TU94_19895. These are probably homologs, not this organism's own genes.

1. thiosulfate:6-decylubiquinone oxidoreductase (rxn04961_c), EC 1.8.5.2
   Decylubiquinone + 2 H2S2O3 ⇌ Decylubiquinol + Tetrathionate  (cytosol)
   Genes: scw:TU94_19895

2. hydrogen-sulfide:flavocytochrome c oxidoreductase (rxn16341_c), EC 1.8.2.3
   2 Cytochrome c3+ + H2S ⇌ S + H+ + 2 Cytochrome c2+  (cytosol)
   Genes: azd:CDA09_01115

3. alkanesulfonate, reduced-FMN:oxygen oxidoreductase (rxn07204_c), EC 1.14.14.5
   Alkanesulfonate + O2 + FMNH2 ⇌ H2O + FMN + Sulfite + RCHO  (cytosol)
   Genes: pam:PANA_1376

4. Phosphoadenylyl-Sulfate Reductase (Thioredoxin) (rxn33736_c), EC 1.8.4.8
   3-phosphoadenylylsulfate + trdrd ⇌ Adenosine 3-5-bisphosphate + H+ + Sulfite + trdox  (cytosol)
   Genes: nel:NELON_03865

5. Amp,Sulfite:Acceptor Oxidoreductase (Adenosine-5'-Phosphosulfate-Forming) (rxn11934_c), EC 1.8.99.2
   FAD + AMP + H+ + Sulfite → APS + FADH2  (cytosol)